Phenylobacterium-zucineum (paromita98/RECONSTRUCTION-OF-GENOME-SCALE-METABOLIC-MODEL): mycolyl-arabinogalactan-peptidoglycan complex biosynthesis
Organism: Phenylobacterium zucineum
3 reactions and 1 gene.

1. UDPglucose 4-epimerase (rxn00214_c0), EC 5.1.3.2
   UDP-glucose <=> UDP-galactose  (cytosol)
   Genes: NC_011144_1_2314183_2313191

2. UDP-N-acetyl-D-glucosamine 4-epimerase (rxn00295_c0), EC 5.1.3.2
   UDP-N-acetylglucosamine <=> UDP-N-acetyl-D-galactosamine  (cytosol)
   Genes: NC_011144_1_2314183_2313191

3. dTDPglucose 4-epimerase (rxn02138_c0), EC 5.1.3.2
   dTDPglucose <=> dTDP-galactose  (cytosol)
   Genes: NC_011144_1_2314183_2313191